One subsystem of SRR9222511.asm1 (Gibbons-Lab/2021_microbiome_course_data), a genome-scale metabolic model of an organism or community that the file does not name: 4 reactions and 2 genes.
The model file names no subsystems; reactions are grouped by the subsystem or pathway that their identifiers have in BiGG, VMH, KEGG or MetaCyc, so a group may be only a fragment of its pathway.

- H2O + Xylan (4 backbone units, 1 glcur side chain) <=> D-Glucuronate + Xylotetraose in the cytosol. Alpha-glucuronidase, de-branching xylan, encoded by k141_489_1.
- 3 H2O + Xylotetraose <=> 4 D-Xylose in the cytosol. Exo-xylosidase, encoded by k141_1494_214.
- 2 H2O + Xylotriose <=> 3 D-Xylose in the cytosol. Exo-xylosidase, encoded by k141_1494_214.
- H2O + Xylobiose <=> 2 D-Xylose in the cytosol. Exo-xylosidase, encoded by k141_1494_214.

Genes: k141_489_1, k141_1494_214

Subsystem: Xylan Metabolism